One subsystem of Lactobacillus brevis AG48 (Tjmoutinho/Lactobacillus), a genome-scale metabolic model of Levilactobacillus brevis AG48: 13 reactions and 2 genes.
The model file names no subsystems; reactions are grouped by the subsystem or pathway that their identifiers have in BiGG, VMH, KEGG or MetaCyc, so a group may be only a fragment of its pathway.

- NAD + (S)-3-Hydroxyhexadecanoyl-CoA ⇌ NADH + H+ + 3-Oxopalmitoyl-CoA in the cytosol. (S)-3-Hydroxyhexadecanoyl-CoA:NAD+ oxidoreductase (EC 1.1.1.211, 1.1.1.35), encoded by 1384064_._3_._peg_._641 or 1384064_._3_._peg_._641.
- Acetyl-CoA + Myristoyl-CoA ⇌ CoA + 3-Oxopalmitoyl-CoA in the cytosol. myristoyl-CoA:acetylCoA C-myristoyltransferase (EC 2.3.1.155, 2.3.1.16), encoded by 1384064_._3_._peg_._1316.
- Acetyl-CoA + Hexanoyl-CoA ⇌ CoA + 3-Oxooctanoyl-CoA in the cytosol. Hexanoyl-CoA:acetyl-CoA C-acyltransferase (EC 2.3.1.16), encoded by 1384064_._3_._peg_._1316.
- NAD + (S)-Hydroxyoctanoyl-CoA ⇌ NADH + H+ + 3-Oxooctanoyl-CoA in the cytosol. (S)-Hydroxyoctanoyl-CoA:NAD+ oxidoreductase (EC 1.1.1.211, 1.1.1.35), encoded by 1384064_._3_._peg_._641 or 1384064_._3_._peg_._641.
- NAD + (S)-3-Hydroxytetradecanoyl-CoA ⇌ NADH + H+ + 3-Oxotetradecanoyl-CoA in the cytosol. (S)-3-Hydroxytetradecanoyl-CoA:NAD+ oxidoreductase (EC 1.1.1.211, 1.1.1.35), encoded by 1384064_._3_._peg_._641 or 1384064_._3_._peg_._641.
- Acetyl-CoA + Lauroyl-CoA ⇌ CoA + 3-Oxotetradecanoyl-CoA in the cytosol. Lauroyl-CoA:acetyl-CoA C-acyltransferase (EC 2.3.1.16), encoded by 1384064_._3_._peg_._1316.
- NAD + (S)-Hydroxydecanoyl-CoA ⇌ NADH + H+ + 3-Oxodecanoyl-CoA in the cytosol. (S)-Hydroxydecanoyl-CoA:NAD+ oxidoreductase (EC 1.1.1.211, 1.1.1.35), encoded by 1384064_._3_._peg_._641 or 1384064_._3_._peg_._641.
- Acetyl-CoA + Octanoyl-CoA ⇌ CoA + 3-Oxodecanoyl-CoA in the cytosol. Octanoyl-CoA:acetyl-CoA C-acyltransferase (EC 2.3.1.16), encoded by 1384064_._3_._peg_._1316.
- Acetyl-CoA + Decanoyl-CoA ⇌ CoA + 3-Oxododecanoyl-CoA in the cytosol. Decanoyl-CoA:acetyl-CoA C-acyltransferase (EC 2.3.1.16), encoded by 1384064_._3_._peg_._1316.
- NAD + (S)-3-Hydroxydodecanoyl-CoA ⇌ NADH + H+ + 3-Oxododecanoyl-CoA in the cytosol. (S)-3-Hydroxydodecanoyl-CoA:NAD+ oxidoreductase (EC 1.1.1.211, 1.1.1.35), encoded by 1384064_._3_._peg_._641 or 1384064_._3_._peg_._641.
- NAD + (S)-3-Hydroxyacyl-CoA ⇌ NADH + H+ + 3-Oxoacyl-CoA in the cytosol. (3S)-3-Hydroxyacyl-CoA:NAD+ oxidoreductase (EC 1.1.1.-, 1.1.1.211, 1.1.1.35), encoded by 1384064_._3_._peg_._641.
- NAD + (S)-Hydroxyhexanoyl-CoA ⇌ NADH + H+ + 3-Oxohexanoyl-CoA in the cytosol. (S)-Hydroxyhexanoyl-CoA:NAD+ oxidoreductase (EC 1.1.1.211, 1.1.1.35), encoded by 1384064_._3_._peg_._641 or 1384064_._3_._peg_._641.
- Acetyl-CoA + Butyryl-CoA ⇌ CoA + 3-Oxohexanoyl-CoA in the cytosol. butanoyl-CoA:acetyl-CoA C-butanoyltransferase (EC 2.3.1.16, 2.3.1.9), encoded by 1384064_._3_._peg_._1316 or 1384064_._3_._peg_._1316.

Subsystem: Fatty acid elongation